Heme synthesis in Streptococcus agalactiae CCUG 44050
Subsystem of AGORA2 Streptococcus agalactiae CCUG 44050, a genome-scale metabolic model of Streptococcus agalactiae CCUG 44050, version 2.01. It holds 7 reactions and 1 gene.

reaction | equation | compartment | EC | gene rule | PMID
Ferrochelatase, Cytosol | Fe2+ + Protoporphyrin -> 2 proton + Protoheme | cytosol | - | - | -
glutamate-1-semialdehyde aminotransferase | L-Glutamate 1-semialdehyde <-> 5-Amino-4-oxopentanoate | cytosol | 5.4.3.8 | - | -
Porphobilinogen Synthase | 2 5-Amino-4-oxopentanoate -> 2 Water + proton + Porphobilinogen | cytosol | 4.2.1.24 | - | -
Hydroxymethylbilane Synthase | Water + 4 Porphobilinogen -> Hydroxymethylbilane + 4 Ammonium | cytosol | 2.5.1.61, 4.3.1.8 | - | -
Uroporphyrinogen-Iii Synthase | Hydroxymethylbilane -> Water + Uroporphyrinogen III | cytosol | 4.2.1.75 | - | -
Uroporphyrinogen Decarboxylase (Uroporphyrinogen Iii) | 4 proton + Uroporphyrinogen III -> 4 Carbon dioxide + Coproporphyrinogen III | cytosol | 4.1.1.37 | - | -
Coproporphyrinogen Oxidase (O2 Required) | Coproporphyrinogen III + 2 proton + O2 -> 2 Carbon dioxide + 2 Water + Protoporphyrinogen IX | cytosol | 1.3.3.3 | SAG0068_RS112755 | -